Microbial metabolism in diverse environments - Borrelia coriaceae
KEGG pathway bcoi01120
Organism: Borrelia coriaceae (Prokaryotes > Bacteria > Spirochaetota > Borrelia)
Derived from the reference map by orthology, which does not show that the pathway is active here.
Only part of this genome's gene assignments is listed here.
Class: Pathway map

Phosphate acetyltransferase-acetate kinase pathway, acetyl-CoA => acetate (module M00579, complete in this genome)
(1) Acetyl-CoA <=> Acetyl phosphate. Acetyl-CoA + Orthophosphate <=> CoA + Acetyl phosphate (R00230, EC 2.3.1.8). Catalysed by phosphate acetyltransferase: pta (bcCo53_000585).
(2) Acetyl phosphate <=> Acetate. ATP + Acetate <=> ADP + Acetyl phosphate (R00315, EC 2.7.2.1). Catalysed by acetate kinase: bcCo53_000622.

Formaldehyde assimilation, ribulose monophosphate pathway (module M00345, partly present)
(1) D-Ribulose 5-phosphate + Formaldehyde <=> D-arabino-Hex-3-ulose 6-phosphate. Reaction R05338.
(2) D-arabino-Hex-3-ulose 6-phosphate <=> D-Fructose 6-phosphate. Reaction R05339.
(3) D-Fructose 6-phosphate <=> D-Fructose 1,6-bisphosphate. ATP + D-Fructose 6-phosphate <=> ADP + D-Fructose 1,6-bisphosphate (R00756, EC 2.7.1.11). Catalysed by 6-phosphofructokinase 1: bcCo53_000730.
(4) D-Fructose 1,6-bisphosphate <=> D-Glyceraldehyde 3-phosphate. D-Fructose 1,6-bisphosphate <=> Glycerone phosphate + D-Glyceraldehyde 3-phosphate (R01068, EC 4.1.2.13). Catalysed by fructose-bisphosphate aldolase, class II: fbaA (bcCo53_000439).

Pentose phosphate pathway, oxidative phase, glucose-6P => ribulose-5P (module M00006, partly present)
(1) beta-D-Glucose 6-phosphate <=> D-Glucono-1,5-lactone 6-phosphate. Reaction R02736 or R10907.
(2) D-Glucono-1,5-lactone 6-phosphate <=> 6-Phospho-D-gluconate. Reaction R02035.
(3) 6-Phospho-D-gluconate <=> D-Ribulose 5-phosphate. 6-Phospho-D-gluconate + NADP+ <=> D-Ribulose 5-phosphate + CO2 + NADPH + H+ (R01528, EC 1.1.1.44). Catalysed by 6-phosphogluconate dehydrogenase: gnd (bcCo53_000560). Alternatively: 6-Phospho-D-gluconate + NAD+ <=> D-Ribulose 5-phosphate + CO2 + NADH + H+ (R10221, EC 1.1.1.343). Catalysed by 6-phosphogluconate dehydrogenase: gnd.

Further reactions
- Acetoacetyl-CoA <=> Acetyl-CoA. 2 Acetyl-CoA <=> CoA + Acetoacetyl-CoA (R00238, EC 2.3.1.9). Catalysed by acetyl-CoA C-acetyltransferase: bcCo53_000107.
- 3-Phospho-D-glycerate <=> 3-Phospho-D-glyceroyl phosphate. ATP + 3-Phospho-D-glycerate <=> ADP + 3-Phospho-D-glyceroyl phosphate (R01512, EC 2.7.2.3). Catalysed by phosphoglycerate kinase: bcCo53_000055.
- 3-Phospho-D-glyceroyl phosphate <=> D-Glyceraldehyde 3-phosphate. D-Glyceraldehyde 3-phosphate + Orthophosphate + NAD+ <=> 3-Phospho-D-glyceroyl phosphate + NADH + H+ (R01061, EC 1.2.1.12). Catalysed by glyceraldehyde 3-phosphate dehydrogenase (phosphorylating): gap (bcCo53_000056).
- D-Glyceraldehyde 3-phosphate <=> Glycerone phosphate (R01015, EC 5.3.1.1). Catalysed by triosephosphate isomerase (TIM): bcCo53_000054.
- D-Erythrose 4-phosphate + Glycerone phosphate <=> Sedoheptulose 1,7-bisphosphate. Sedoheptulose 1,7-bisphosphate <=> Glycerone phosphate + D-Erythrose 4-phosphate (R01829, EC 4.1.2.13). Catalysed by fructose-bisphosphate aldolase, class II: fbaA.
- D-Ribose 5-phosphate <=> D-Ribulose 5-phosphate (R01056, EC 5.3.1.6). Catalysed by ribose 5-phosphate isomerase A: rpiA (bcCo53_000657).
- Glycine <=> L-Serine. 5,10-Methylenetetrahydrofolate + Glycine + H2O <=> Tetrahydrofolate + L-Serine (R00945, EC 2.1.2.1). Catalysed by glycine hydroxymethyltransferase: bcCo53_000597.
- 2-Phospho-D-glycerate <=> Phosphoenolpyruvate. 2-Phospho-D-glycerate <=> Phosphoenolpyruvate + H2O (R00658, EC 4.2.1.11). Catalysed by enolase 1/2/3: eno (bcCo53_000332).
- D-Fructose 6-phosphate <=> alpha-D-Glucose 6-phosphate. alpha-D-Glucose 6-phosphate <=> D-Fructose 6-phosphate (R13199, EC 5.3.1.9). Catalysed by glucose-6-phosphate isomerase: bcCo53_000733.
- alpha-D-Glucose 6-phosphate <=> beta-D-Glucose 6-phosphate (R02739, EC 5.3.1.9). Catalysed by glucose-6-phosphate isomerase: bcCo53_000733.
- Pyruvate <=> Phosphoenolpyruvate. ATP + Pyruvate <=> ADP + Phosphoenolpyruvate (R00200, EC 2.7.1.40). Catalysed by pyruvate kinase: pyk (bcCo53_000343).
- D-Fructose 6-phosphate <=> D-Fructose 1,6-bisphosphate. Diphosphate + D-Fructose 6-phosphate <=> Orthophosphate + D-Fructose 1,6-bisphosphate (R00764, EC 2.7.1.90). Catalysed by diphosphate-dependent phosphofructokinase: bcCo53_000021.
- D-Ribose 5-phosphate <=> 5-Phospho-alpha-D-ribose 1-diphosphate. ATP + D-Ribose 5-phosphate <=> AMP + 5-Phospho-alpha-D-ribose 1-diphosphate (R01049, EC 2.7.6.1). Catalysed by ribose-phosphate pyrophosphokinase: bcCo53_000543.
- L-Serine <=> 5,10-Methylenetetrahydromethanopterin. L-Serine + 5,6,7,8-Tetrahydromethanopterin <=> 5,10-Methylenetetrahydromethanopterin + Glycine + H2O (R09099, EC 2.1.2.1). Catalysed by glycine hydroxymethyltransferase: bcCo53_000597.
- 2-Phospho-D-glycerate <=> 3-Phospho-D-glycerate (R01518, EC 5.4.2.11). Catalysed by 2,3-bisphosphoglycerate-dependent phosphoglycerate mutase: gpmA (bcCo53_000658).
- alpha-D-Glucose 6-phosphate <=> beta-D-Fructose 6-phosphate (R02740, EC 5.3.1.9). Catalysed by glucose-6-phosphate isomerase: bcCo53_000733.
- Carbamoyl phosphate <=> Ammonia + CO2. ATP + Ammonia + HCO3- <=> ADP + Carbamoyl phosphate + H2O (R00150, EC 2.7.2.2). Catalysed by carbamate kinase: arcC (bcCo53_000853).
- D-Glucose 1-phosphate <=> UDP-glucose. UTP + D-Glucose 1-phosphate <=> Diphosphate + UDP-glucose (R00289, EC 2.7.7.9). Catalysed by UTP--glucose-1-phosphate uridylyltransferase: bcCo53_000201.
- D-Fructose 1-phosphate <=> Glycerone phosphate. D-Fructose 1-phosphate <=> Glycerone phosphate + D-Glyceraldehyde (R02568, EC 4.1.2.13). Catalysed by fructose-bisphosphate aldolase, class II: fbaA.
- D-Glucose 1-phosphate <=> alpha-D-Glucose 6-phosphate (R00959, EC 5.4.2.2). Catalysed by phosphoglucomutase: bcCo53_001116.
- Benzoyl phosphate <=> Benzoate. Benzoyl phosphate + H2O <=> Benzoate + Orthophosphate (R01421, EC 3.6.1.7). Catalysed by acylphosphatase: bcCo53_001580.
- (S)-Lactate <=> Pyruvate. (S)-Lactate + NAD+ <=> Pyruvate + NADH + H+ (R00703, EC 1.1.1.27). Catalysed by L-lactate dehydrogenase: bcCo53_000085.
- D-Fructose <=> D-Fructose 1-phosphate. Protein N(pi)-phospho-L-histidine + D-Fructose <=> Protein histidine + D-Fructose 1-phosphate (R03232, EC 2.7.1.202). Catalysed by fructose PTS system EIIBC or EIIC component: bcCo53_000630.

Modules complete in this genome
- Phosphate acetyltransferase-acetate kinase pathway, acetyl-CoA => acetate (M00579)
